Path2Models BMID000000140966: Nitrogen metabolism
Organism: Chloroflexus aurantiacus (strain ATCC 29366 / DSM 635 / J-10-fl)
16 reactions and 21 genes.
The model assigns no subsystems; reactions are grouped by the KEGG pathway of their KEGG reaction, so a group may be only a fragment of its pathway. Arrows are two-way because the pipeline did not curate directions.

1. L-Glutamate:ammonia ligase (ADP-forming), EC 6.3.1.2
   H(+) + L-glutamine zwitterion + ADP + phosphate <-> NH4(+) + ATP + L-glutamate  (intracellular)
   Genes: Caur_0844 or Caur_1448 or Caur_3395 or MetaCyc_GIXU_854_MONOMER or MetaCyc_GIXU_1469_MONOMER or MetaCyc_GIXU_3443_MONOMER

2. L-glutamate:NAD+ oxidoreductase (deaminating), EC 1.4.1.2, 1.4.1.3, 1.4.1.4
   H2O + NAD(+) + L-glutamate <-> H(+) + NADH(2-) + NH4(+) + 2-oxoglutarate  (intracellular)
   Genes: Caur_1698 or Caur_2070 or Caur_2355

3. L-Glutamate:NADP+ oxidoreductase (deaminating), EC 1.4.1.13, 1.4.1.2, 1.4.1.3, 1.4.1.4
   H2O + NADP(+) + L-glutamate <-> H(+) + NH4(+) + 2-oxoglutarate + NADPH  (intracellular)
   Genes: Caur_1698 or Caur_2070 or Caur_2355

4. L-glutamate:ferredoxin oxidoreductase (transaminating), EC 1.4.7.1
   2 H(+) + 2 reduced ferredoxin + 2-oxoglutarate + L-glutamine zwitterion <-> 2 oxidized ferredoxin + 2 L-glutamate  (intracellular)
   Genes: Caur_3258 or MetaCyc_GIXU_3306_MONOMER

5. reduced ferredoxin:dinitrogen oxidoreductase (ATP-hydrolysing), EC 1.18.6.1
   8 H(+) + 8 reduced ferredoxin + 16 H2O + 16 ATP + dinitrogen <-> 2 NH4(+) + 8 oxidized ferredoxin + 16 ADP + 16 phosphate + H2  (intracellular)
   Genes: Caur_0320 or MetaCyc_GIXU_421_MONOMER or MetaCyc_GIXU_2598_MONOMER

6. Reduced flavodoxin:dinitrogen oxidoreductase (ATP-hydrolysing), EC 1.19.6.1
   H2O + ATP + 6 a reduced flavodoxin + dinitrogen <-> 2 NH4(+) + 6 an oxidized flavodoxin + ADP + phosphate  (intracellular)
   Genes: Caur_0320

7. Nitrite reductase (NAD(P)H), EC 1.7.1.4
   5 H(+) + nitrite + 3 NADPH <-> NH4(+) + 2 H2O + 3 NADP(+)  (intracellular)
   Genes: MetaCyc_GIXU_1591_MONOMER

8. L-Glutamate:NADP+ oxidoreductase (transaminating), EC 1.4.1.13
   H(+) + 2-oxoglutarate + L-glutamine zwitterion + NADPH <-> NADP(+) + 2 L-glutamate  (intracellular)
   Genes: Caur_1698 or Caur_2070 or Caur_2355

9. L-glutamate:NAD+ oxidoreductase (transaminating), EC 1.4.1.14
   H(+) + NADH(2-) + 2-oxoglutarate + L-glutamine zwitterion <-> NAD(+) + 2 L-glutamate  (intracellular)
   Genes: Caur_1698 or Caur_2070 or Caur_2355

10. Formamide amidohydrolase, EC 3.5.1.49
   formamide + H2O <-> NH4(+) + formate  (intracellular)
   Genes: MetaCyc_GIXU_693_MONOMER

11. Carbon-dioxide:ammonia ligase (ADP-forming,carbamate-phosphorylating), EC 6.3.4.16
   3 H(+) + carbamoyl phosphate(2-) + 2 ADP + phosphate <-> CO(2) + NH4(+) + H2O + 2 ATP  (intracellular)
   Genes: MetaCyc_GIXU_875_MONOMER or MetaCyc_GIXU_1797_MONOMER

12. carbonate hydro-lyase (carbon-dioxide-forming), EC 1.6.5.4, 4.2.1.1
   H(+) + bicarbonate <-> CO(2) + H2O  (intracellular)

13. Nitrile aminohydrolase, EC 3.5.5.1, 3.5.5.2, 3.5.5.5, 3.5.5.7
   2 H2O + a nitrile <-> NH4(+) + fatty acid anion  (intracellular)
   Genes: MetaCyc_GIXU_3352_MONOMER

14. nitric-oxide:ferricytochrome-c oxidoreductase, EC 1.7.2.1
   H2O + nitric oxide + ferricytochrome c <-> H(+) + nitrite + ferrocytochrome c  (intracellular)
   Genes: Caur_1570

15. nitric-oxide:oxidized azurin oxidoreductase, EC 1.7.2.1
   H2O + nitric oxide + an oxidized azurin <-> H(+) + nitrite + a reduced azurin  (intracellular)
   Genes: Caur_1570

16. nitrite:acceptor oxidoreductase, EC 1.7.99.4
   nitrite + H2O + an oxidized electron acceptor <-> nitrate + AH2  (intracellular)
   Genes: MetaCyc_GIXU_3250_MONOMER

Genes: Caur_1698, Caur_2070, Caur_2355, Caur_0844, Caur_1448, Caur_3395, MetaCyc_GIXU_854_MONOMER, MetaCyc_GIXU_1469_MONOMER, MetaCyc_GIXU_3443_MONOMER, Caur_3258, MetaCyc_GIXU_3306_MONOMER, Caur_1570, Caur_0320, MetaCyc_GIXU_421_MONOMER, MetaCyc_GIXU_2598_MONOMER, MetaCyc_GIXU_1591_MONOMER, MetaCyc_GIXU_3250_MONOMER, MetaCyc_GIXU_693_MONOMER, MetaCyc_GIXU_875_MONOMER, MetaCyc_GIXU_1797_MONOMER, MetaCyc_GIXU_3352_MONOMER